Lactobacillus crispatus 125-2-CHN (Tjmoutinho/Lactobacillus): Exchange and demand reactions
Organism: Lactobacillus crispatus
92 reactions.

Boundary reactions, extracellular, both ways: H+; L-methionine R-oxide; Pb; Glycine; L-alanylglycine; ala-L-Thr-L; ala-L-glu-L; Salicin; Cd2+; GLUM; D-Fructose; Glycerol-3-phosphate; H2O; Cu2+; D-Mannitol; Cys-Gly; NH3; Maltose; Glycerol; Gly-Met; Phosphate; L-Methionine; Zn2+; ala-L-asp-L; Sucrose; Dulcose; Gly-Phe; D-Serine; L-Glutamate; GABA; L-Serine; D-Methionine; N-Acetyl-D-glucosamine; Gly-Cys; Ursin; XAN; Gly-Gln; Riboflavin; Amylotriose; Sorbitol; D-Alanine; Mg; L-Malate; Na+; D-Mannose; Gly-Tyr; fe3; Mn2+; Co2+; L-Methionine S-oxide; 2-Oxoglutarate; Hg2+; Ala-Leu; gly-asp-L; D-Glucose; TRHL; HYXN; gly-pro-L; Maltohexaose; Gly-Leu; O2; gly-glu-L; Ala-Gln; Uracil; L-Glutamine; met-L-ala-L; gly-asn-L; K+; Ala-His; Thiamin; CELB; CO2; CoA; NADP; L-Valine; L-Arginine; Sulfate; L-Isoleucine; Heme; ocdca; Folate; Spermidine; L-Tryptophan; L-Lysine; Putrescine; Menaquinone 7; Guanosine; Cobinamide; meso-2,6-Diaminopimelate; Ca2+; Cl-.
Boundary reactions, cytosol, both ways: Biomass.